A KEGG organism pathway
Organism: Halorubrum sp. CBA1229 (Prokaryotes > Archaea > Methanobacteriota > Halorubrum)
Projected from a reference pathway through KEGG orthologs, so not all of it need apply to this organism.

Reaction sequence 1
1. Pyruvate => (S)-2-Acetolactate. (S)-2-Acetolactate + CO2 <=> 2 Pyruvate (R00226, EC 2.2.1.6). Catalysed by acetolactate synthase I/II/III large subunit: ilvB (Hrr1229_001955), Hrr1229_010835, Hrr1229_014055, Hrr1229_017390; acetolactate synthase I/III small subunit: ilvN (Hrr1229_001960).
2. (S)-2-Acetolactate <=> 3-Hydroxy-3-methyl-2-oxobutanoic acid (R05071, EC 1.1.1.86). Catalysed by ketol-acid reductoisomerase: ilvC (Hrr1229_001965).
3. 3-Hydroxy-3-methyl-2-oxobutanoic acid => (R)-2,3-Dihydroxy-3-methylbutanoate. (R)-2,3-Dihydroxy-3-methylbutanoate + NADP+ <=> 3-Hydroxy-3-methyl-2-oxobutanoic acid + NADPH + H+ (R04440, EC 1.1.1.86). Catalysed by ketol-acid reductoisomerase: ilvC.
- Alternative to steps 2-3: (S)-2-Acetolactate => (R)-2,3-Dihydroxy-3-methylbutanoate. (R)-2,3-Dihydroxy-3-methylbutanoate + NADP+ <=> (S)-2-Acetolactate + NADPH + H+ (R04439, EC 1.1.1.86). Catalysed by ketol-acid reductoisomerase: ilvC.
4. (R)-2,3-Dihydroxy-3-methylbutanoate => 3-Methyl-2-oxobutanoic acid. (R)-2,3-Dihydroxy-3-methylbutanoate <=> 3-Methyl-2-oxobutanoic acid + H2O (R04441, EC 4.2.1.9). Catalysed by dihydroxy-acid dehydratase: ilvD (Hrr1229_015525).
5. 3-Methyl-2-oxobutanoic acid <=> L-Valine. L-Valine + 2-Oxoglutarate <=> 3-Methyl-2-oxobutanoic acid + L-Glutamate (R01214, EC 2.6.1.42). Catalysed by branched-chain amino acid aminotransferase: Hrr1229_003595, Hrr1229_005865.
6. New starting compound: 2-Oxobutanoate => (S)-2-Aceto-2-hydroxybutanoate. Pyruvate + 2-Oxobutanoate <=> (S)-2-Aceto-2-hydroxybutanoate + CO2 (R08648, EC 2.2.1.6). Catalysed by acetolactate synthase I/II/III large subunit: ilvB, Hrr1229_010835, Hrr1229_014055, Hrr1229_017390; acetolactate synthase I/III small subunit: ilvN.
7. (S)-2-Aceto-2-hydroxybutanoate <=> (R)-3-Hydroxy-3-methyl-2-oxopentanoate (R05069, EC 1.1.1.86). Catalysed by ketol-acid reductoisomerase: ilvC.
8. (R)-3-Hydroxy-3-methyl-2-oxopentanoate => (R)-2,3-Dihydroxy-3-methylpentanoate. (R)-2,3-Dihydroxy-3-methylpentanoate + NADP+ <=> (R)-3-Hydroxy-3-methyl-2-oxopentanoate + NADPH + H+ (R05068, EC 1.1.1.86). Catalysed by ketol-acid reductoisomerase: ilvC.
9. (R)-2,3-Dihydroxy-3-methylpentanoate => (S)-3-Methyl-2-oxopentanoic acid. (R)-2,3-Dihydroxy-3-methylpentanoate <=> (S)-3-Methyl-2-oxopentanoic acid + H2O (R05070, EC 4.2.1.9). Catalysed by dihydroxy-acid dehydratase: ilvD.
10. (S)-3-Methyl-2-oxopentanoic acid <=> L-Isoleucine. L-Isoleucine + 2-Oxoglutarate <=> (S)-3-Methyl-2-oxopentanoic acid + L-Glutamate (R02199, EC 2.6.1.42). Catalysed by branched-chain amino acid aminotransferase: Hrr1229_003595, Hrr1229_005865.

Reaction sequence 2
1. Oxaloacetate + Acetyl-CoA => Citrate. Citrate + CoA <=> Acetyl-CoA + H2O + Oxaloacetate (R00351, EC 2.3.3.5). Catalysed by 2-methylcitrate synthase: Hrr1229_002665.
2. Citrate => Isocitrate. Citrate <=> cis-Aconitate + H2O (R01325, EC 4.2.1.3). Catalysed by aconitate hydratase A / 2-methylisocitrate dehydratase: Hrr1229_006440, acnA (Hrr1229_016740), acnA (Hrr1229_017885). Then: Isocitrate <=> cis-Aconitate + H2O (R01900, EC 4.2.1.3). Catalysed by aconitate hydratase A / 2-methylisocitrate dehydratase: Hrr1229_006440, acnA. Alternatively: Citrate <=> Isocitrate (R01324, EC 4.2.1.3). Catalysed by aconitate hydratase A / 2-methylisocitrate dehydratase: Hrr1229_006440, acnA.
3. Isocitrate => 2-Oxoglutarate. Isocitrate + NADP+ <=> Oxalosuccinate + NADPH + H+ (R01899, EC 1.1.1.42). Catalysed by isocitrate dehydrogenase: icd (Hrr1229_009020). Then: Oxalosuccinate <=> 2-Oxoglutarate + CO2 (R00268, EC 1.1.1.42). Catalysed by isocitrate dehydrogenase: icd. Alternatively: Isocitrate + NADP+ <=> 2-Oxoglutarate + CO2 + NADPH + H+ (R00267, EC 1.1.1.42). Catalysed by isocitrate dehydrogenase: icd.

Reaction sequence 3
1. L-Glutamate => LysW-L-glutamate. L-Glutamate + alpha-Aminoadipate carrier protein LysW + ATP <=> LysW-L-glutamate + ADP + Orthophosphate (R10929, EC 6.3.2.60). Catalysed by glutamate---[amino group carrier protein] ligase: lysX (Hrr1229_007375).
2. LysW-L-glutamate => LysW-L-glutamyl 5-phosphate. LysW-L-glutamate + ATP <=> LysW-L-glutamyl 5-phosphate + ADP (R10930, EC 2.7.2.19). Catalysed by [amino group carrier protein]-L-2-aminoadipate/L-glutamate 6-kinase: Hrr1229_007365.
3. LysW-L-glutamyl 5-phosphate => LysW-L-glutamate 5-semialdehyde. LysW-L-glutamyl 5-phosphate + NADPH + H+ <=> LysW-L-glutamate 5-semialdehyde + NADP+ + Orthophosphate (R10931, EC 1.2.1.106). Catalysed by [amino group carrier protein]-6-phospho-L-2-aminoadipate/5-phospho-L-glutamate reductase: Hrr1229_007370.
4. LysW-L-glutamate 5-semialdehyde => LysW-L-ornithine. LysW-L-glutamate 5-semialdehyde + L-Glutamate <=> LysW-L-ornithine + 2-Oxoglutarate (R10932, EC 2.6.1.-). Catalysed by [amino-group carrier protein]-gamma-(L-lysyl/L-ornithyl)-L-glutamate aminotransferase: Hrr1229_007360.
5. LysW-L-ornithine => L-Ornithine. LysW-L-ornithine + H2O <=> L-Ornithine + alpha-Aminoadipate carrier protein LysW (R10933, EC 3.5.1.132). Catalysed by [amino group carrier protein]-lysine/ornithine hydrolase: Hrr1229_007355.

Reaction sequence 4
1. Pyruvate => (R)-2-Methylmalate. Acetyl-CoA + Pyruvate + H2O <=> (R)-2-Methylmalate + CoA (R07399, EC 2.3.3.21). Catalysed by (R)-citramalate synthase: Hrr1229_004135.
2. (R)-2-Methylmalate => 2-Methylmaleate. (R)-2-Methylmalate <=> 2-Methylmaleate + H2O (R03896, EC 4.2.1.35). Catalysed by 3-isopropylmalate/(R)-2-methylmalate dehydratase large subunit: leuC (Hrr1229_001970); 3-isopropylmalate/(R)-2-methylmalate dehydratase small subunit: leuD (Hrr1229_001975).
3. 2-Methylmaleate => D-erythro-3-Methylmalate. 2-Methylmaleate + H2O <=> D-erythro-3-Methylmalate (R03898, EC 4.2.1.35). Catalysed by 3-isopropylmalate/(R)-2-methylmalate dehydratase large subunit: leuC; 3-isopropylmalate/(R)-2-methylmalate dehydratase small subunit: leuD.
4. D-erythro-3-Methylmalate => 2-Oxobutanoate. 2-Oxobutanoate + CO2 + NADH + H+ <=> D-erythro-3-Methylmalate + NAD+ (R00994, EC 1.1.1.85). Catalysed by 3-isopropylmalate dehydrogenase: Hrr1229_001980.

Reaction sequence 5
1. 3-Methyl-2-oxobutanoic acid + Acetyl-CoA => alpha-Isopropylmalate. alpha-Isopropylmalate + CoA <=> Acetyl-CoA + 3-Methyl-2-oxobutanoic acid + H2O (R01213, EC 2.3.3.13). Catalysed by 2-isopropylmalate synthase: Hrr1229_001950.
2. alpha-Isopropylmalate => (2R,3S)-3-Isopropylmalate. alpha-Isopropylmalate <=> 2-Isopropylmaleate + H2O (R03968, EC 4.2.1.33). Catalysed by 3-isopropylmalate/(R)-2-methylmalate dehydratase large subunit: leuC; 3-isopropylmalate/(R)-2-methylmalate dehydratase small subunit: leuD. Then: (2R,3S)-3-Isopropylmalate <=> 2-Isopropylmaleate + H2O (R04001, EC 4.2.1.33). Catalysed by 3-isopropylmalate/(R)-2-methylmalate dehydratase large subunit: leuC; 3-isopropylmalate/(R)-2-methylmalate dehydratase small subunit: leuD.
3. (2R,3S)-3-Isopropylmalate => 4-Methyl-2-oxopentanoate. (2R,3S)-3-Isopropylmalate + NAD+ <=> (2S)-2-Isopropyl-3-oxosuccinate + NADH + H+ (R04426, EC 1.1.1.85). Catalysed by 3-isopropylmalate dehydrogenase: Hrr1229_001980. Then: 4-Methyl-2-oxopentanoate + CO2 <=> (2S)-2-Isopropyl-3-oxosuccinate (R01652). Non-enzymatic.

Reaction sequence 6 (genes listed for only part of it)
1. L-2-Aminoadipate => LysW-gamma-L-alpha-aminoadipate. Reaction R09775. No gene is listed for this step.
2. LysW-gamma-L-alpha-aminoadipate => LysW-gamma-L-alpha-aminoadipyl 6-phosphate. LysW-gamma-L-alpha-aminoadipate + ATP <=> LysW-gamma-L-alpha-aminoadipyl 6-phosphate + ADP (R09776, EC 2.7.2.17). Catalysed by [amino group carrier protein]-L-2-aminoadipate/L-glutamate 6-kinase: Hrr1229_007365.
3. LysW-gamma-L-alpha-aminoadipyl 6-phosphate => LysW-gamma-L-alpha-aminoadipate 6-semialdehyde. LysW-gamma-L-alpha-aminoadipyl 6-phosphate + NADPH + H+ <=> LysW-gamma-L-alpha-aminoadipate 6-semialdehyde + NADP+ + Orthophosphate (R09777, EC 1.2.1.103). Catalysed by [amino group carrier protein]-6-phospho-L-2-aminoadipate/5-phospho-L-glutamate reductase: Hrr1229_007370.
4. LysW-gamma-L-alpha-aminoadipate 6-semialdehyde => LysW-gamma-L-lysine. LysW-gamma-L-alpha-aminoadipate 6-semialdehyde + L-Glutamate <=> LysW-gamma-L-lysine + 2-Oxoglutarate (R09778, EC 2.6.1.118). Catalysed by [amino-group carrier protein]-gamma-(L-lysyl/L-ornithyl)-L-glutamate aminotransferase: Hrr1229_007360.
5. LysW-gamma-L-lysine => L-Lysine. LysW-gamma-L-lysine + H2O <=> L-Lysine + alpha-Aminoadipate carrier protein LysW (R09779, EC 3.5.1.130). Catalysed by [amino group carrier protein]-lysine/ornithine hydrolase: Hrr1229_007355.

Reaction sequence 7 (genes listed for only part of it)
1. L-Aspartate => 4-Phospho-L-aspartate. ATP + L-Aspartate <=> ADP + 4-Phospho-L-aspartate (R00480, EC 2.7.2.4). Catalysed by aspartate kinase: Hrr1229_006940.
2. 4-Phospho-L-aspartate => L-Aspartate 4-semialdehyde. L-Aspartate 4-semialdehyde + Orthophosphate + NADP+ <=> 4-Phospho-L-aspartate + NADPH + H+ (R02291, EC 1.2.1.11). Catalysed by aspartate-semialdehyde dehydrogenase: asd (Hrr1229_012715).
3. L-Aspartate 4-semialdehyde => L-2,4-Diaminobutanoate. L-Glutamate + L-Aspartate 4-semialdehyde <=> 2-Oxoglutarate + L-2,4-Diaminobutanoate (R06977, EC 2.6.1.76). Catalysed by diaminobutyrate-2-oxoglutarate transaminase: Hrr1229_000970.
4. L-2,4-Diaminobutanoate => N(gamma)-Acetyldiaminobutyrate. Reaction R06978. No gene is listed for this step.
5. N(gamma)-Acetyldiaminobutyrate => Ectoine. Reaction R06979. No gene is listed for this step.

Further reactions
- N-Acetylornithine => L-Ornithine. N-Acetylornithine + H2O <=> Acetate + L-Ornithine (R00669, EC 3.5.1.16). Catalysed by acetylornithine deacetylase: Hrr1229_000540, Hrr1229_007230.
- Links 2-Oxoglutarate + L-Phenylalanine and L-Glutamate + Phenylpyruvate. L-Phenylalanine + 2-Oxoglutarate <=> Phenylpyruvate + L-Glutamate (R00694, EC 2.6.1.1). Catalysed by aspartate aminotransferase: Hrr1229_000525, Hrr1229_002635, Hrr1229_003790, Hrr1229_014605.
- Links 2-Oxoglutarate + L-Tyrosine and L-Glutamate + 3-(4-Hydroxyphenyl)pyruvate. L-Tyrosine + 2-Oxoglutarate <=> 3-(4-Hydroxyphenyl)pyruvate + L-Glutamate (R00734, EC 2.6.1.1). Catalysed by aspartate aminotransferase: Hrr1229_000525, Hrr1229_002635, Hrr1229_003790, Hrr1229_014605.
- 2-Oxoglutarate => Succinyl-CoA. 2 Reduced ferredoxin + Succinyl-CoA + CO2 + 2 H+ <=> 2 Oxidized ferredoxin + 2-Oxoglutarate + CoA (R01197, EC 1.2.7.11, 1.2.7.3). Catalysed by 2-oxoglutarate/2-oxoacid ferredoxin oxidoreductase subunit alpha: Hrr1229_002650; 2-oxoglutarate/2-oxoacid ferredoxin oxidoreductase subunit beta: Hrr1229_002655.
- 2-Oxoglutarate => Succinyl-CoA. 2-Oxoglutarate + CoA + NAD+ <=> Succinyl-CoA + CO2 + NADH + H+ (R08549, EC 1.2.1.105). Catalysed by dihydrolipoyl dehydrogenase: lpdA (Hrr1229_006210).
- 2-Oxoadipate => Glutaryl-CoA. 2-Oxoadipate + CoA + NAD+ <=> Glutaryl-CoA + CO2 + NADH + H+ (R01933, EC 1.2.1.-). Catalysed by dihydrolipoyl dehydrogenase: lpdA.
- Pyruvate => Acetyl-CoA. Pyruvate + CoA + NAD+ <=> Acetyl-CoA + CO2 + NADH + H+ (R00209, EC 1.2.1.104). Catalysed by pyruvate dehydrogenase E1 component subunit alpha: Hrr1229_002535, pdhA (Hrr1229_006225); pyruvate dehydrogenase E1 component subunit beta: Hrr1229_006220; dihydrolipoyl dehydrogenase: lpdA; pyruvate dehydrogenase E2 component (dihydrolipoyllysine-residue acetyltransferase): Hrr1229_006215.
- Pyruvate => Acetyl-CoA. 2 Reduced ferredoxin + Acetyl-CoA + CO2 + 2 H+ <=> 2 Oxidized ferredoxin + Pyruvate + CoA (R01196, EC 1.2.7.1, 1.2.7.11). Catalysed by pyruvate ferredoxin oxidoreductase alpha subunit: Hrr1229_002315; pyruvate ferredoxin oxidoreductase beta subunit: Hrr1229_002310; 2-oxoglutarate/2-oxoacid ferredoxin oxidoreductase subunit alpha: Hrr1229_002650; 2-oxoglutarate/2-oxoacid ferredoxin oxidoreductase subunit beta: Hrr1229_002655.
- 3-Methyl-2-oxobutanoic acid => 2-Methylpropanoyl-CoA. 3-Methyl-2-oxobutanoic acid + CoA + NAD+ <=> 2-Methylpropanoyl-CoA + CO2 + NADH + H+ (R01210, EC 1.2.1.25). Catalysed by dihydrolipoyl dehydrogenase: lpdA.
- 2-Oxobutanoate => Propanoyl-CoA. 2 Oxidized ferredoxin + 2-Oxobutanoate + CoA <=> 2 Reduced ferredoxin + Propanoyl-CoA + CO2 + 2 H+ (R01199, EC 1.2.7.1). Catalysed by pyruvate ferredoxin oxidoreductase alpha subunit: Hrr1229_002315; pyruvate ferredoxin oxidoreductase beta subunit: Hrr1229_002310.
- 2-Oxobutanoate <=> (S)-2-Aminobutanoate. (S)-2-Aminobutanoate + 2-Oxoglutarate <=> 2-Oxobutanoate + L-Glutamate (R10991, EC 2.6.1.42). Catalysed by branched-chain amino acid aminotransferase: Hrr1229_003595, Hrr1229_005865.
- (S)-3-Methyl-2-oxopentanoic acid => (S)-2-Methylbutanoyl-CoA. (S)-3-Methyl-2-oxopentanoic acid + CoA + NAD+ <=> (S)-2-Methylbutanoyl-CoA + CO2 + NADH + H+ (R03171, EC 1.2.1.25). Catalysed by dihydrolipoyl dehydrogenase: lpdA.
- Oxaloacetate <=> L-Aspartate. L-Aspartate + 2-Oxoglutarate <=> Oxaloacetate + L-Glutamate (R00355, EC 2.6.1.1). Catalysed by aspartate aminotransferase: Hrr1229_000525, Hrr1229_002635, Hrr1229_003790, Hrr1229_014605.
- alpha-Isopropylmalate => (2R,3S)-3-Isopropylmalate. (2R,3S)-3-Isopropylmalate <=> alpha-Isopropylmalate (R10170, EC 4.2.1.33). Catalysed by 3-isopropylmalate/(R)-2-methylmalate dehydratase large subunit: leuC; 3-isopropylmalate/(R)-2-methylmalate dehydratase small subunit: leuD.
- (2R,3S)-3-Isopropylmalate => 4-Methyl-2-oxopentanoate. (2R,3S)-3-Isopropylmalate + NAD+ <=> 4-Methyl-2-oxopentanoate + CO2 + NADH + H+ (R10052, EC 1.1.1.85). Catalysed by 3-isopropylmalate dehydrogenase: Hrr1229_001980.
- 4-Methyl-2-oxopentanoate <=> L-Leucine. L-Leucine + 2-Oxoglutarate <=> 4-Methyl-2-oxopentanoate + L-Glutamate (R01090, EC 2.6.1.42). Catalysed by branched-chain amino acid aminotransferase: Hrr1229_003595, Hrr1229_005865.
- 4-Methyl-2-oxopentanoate => 3-Methylbutanoyl-CoA. 4-Methyl-2-oxopentanoate + CoA + NAD+ <=> 3-Methylbutanoyl-CoA + CO2 + NADH + H+ (R01651, EC 1.2.1.25). Catalysed by dihydrolipoyl dehydrogenase: lpdA.
- L-Alanine <=> Pyruvate. L-Alanine + Glyoxylate <=> Pyruvate + Glycine (R00369, EC 2.6.1.44). Catalysed by alanine-glyoxylate transaminase / serine-glyoxylate transaminase / serine-pyruvate transaminase: Hrr1229_015775.
- 2-(2'-Methylthio)ethylmalic acid <=> 3-(2'-Methylthio)ethylmalic acid (R08620, EC 4.2.1.170). Catalysed by 3-isopropylmalate/(R)-2-methylmalate dehydratase large subunit: leuC.
- Links 2-Oxo-5-methylthiopentanoic acid and Homomethionine. 2-Oxo-5-methylthiopentanoic acid + L-Amino acid <=> Homomethionine + 2-Oxo acid (R08622, EC 2.6.1.-). Catalysed by branched-chain amino acid aminotransferase: Hrr1229_003595, Hrr1229_005865.
- 2-(3'-Methylthio)propylmalic acid <=> 3-(3'-Methylthio)propylmalic acid (R08624, EC 4.2.1.170). Catalysed by 3-isopropylmalate/(R)-2-methylmalate dehydratase large subunit: leuC.
- Links 2-Oxo-6-methylthiohexanoic acid and Dihomomethionine. 2-Oxo-6-methylthiohexanoic acid + L-Amino acid <=> Dihomomethionine + 2-Oxo acid (R08626, EC 2.6.1.-). Catalysed by branched-chain amino acid aminotransferase: Hrr1229_003595, Hrr1229_005865.
- 2-(4'-Methylthio)butylmalic acid <=> 3-(4'-Methylthio)butylmalic acid (R08628, EC 4.2.1.170). Catalysed by 3-isopropylmalate/(R)-2-methylmalate dehydratase large subunit: leuC.
- 2-(5'-Methylthio)pentylmalic acid <=> 3-(5'-Methylthio)pentylmalic acid (R08634, EC 4.2.1.170). Catalysed by 3-isopropylmalate/(R)-2-methylmalate dehydratase large subunit: leuC.
- 2-(6'-Methylthio)hexylmalic acid <=> 3-(6'-Methylthio)hexylmalic acid (R08641, EC 4.2.1.170). Catalysed by 3-isopropylmalate/(R)-2-methylmalate dehydratase large subunit: leuC.
- 2-(7'-Methylthio)heptylmalic acid <=> 3-(7'-Methylthio)heptylmalic acid (R08645, EC 4.2.1.170). Catalysed by 3-isopropylmalate/(R)-2-methylmalate dehydratase large subunit: leuC.

The pathway described above: 2-Oxocarboxylic acid metabolism - Halorubrum sp. CBA1229
KEGG pathway halq01210
Class: Pathway map

2-Oxocarboxylic acids, also called 2-oxo acids and alpha-keto acids, are the most elementary set of metabolites that includes pyruvate (2-oxopropanoate), 2-oxobutanoate, oxaloacetate (2-oxosuccinate) and 2-oxoglutarate. This diagram illustrates the architecture of chain extension and modification reaction modules for 2-oxocarboxylic acids. The chain extension module RM001 is a tricarboxylic pathway where acetyl-CoA derived carbon is used to extend the chain length by one. The chain modification modules RM002 (including RM032) and RM033, together with a reductive amination step (RC00006 or RC00036), generate basic and branched-chain amino acids, respectively. The modification module RM030 is used in the biosynthesis of glucosinolates, a class of plant secondary metabolites, for conversion to oxime followed by addition of thio-glucose moiety. Furthermore, the chain extension from 2-oxoadipate to 2-oxosuberate is followed by coenzyme B biosynthesis in methonogenic archaea.

Modules complete in this genome
- Valine/isoleucine biosynthesis, pyruvate => valine / 2-oxobutanoate => isoleucine (M00019)
- Citrate cycle, first carbon oxidation, oxaloacetate => 2-oxoglutarate (M00010)
- Citrate cycle, second carbon oxidation, 2-oxoglutarate => oxaloacetate (M00011)
- Ornithine biosynthesis, mediated by LysW, glutamate => ornithine (M00763)
- Isoleucine biosynthesis, pyruvate => 2-oxobutanoate (M00535)
- Leucine biosynthesis, 2-oxoisovalerate => 2-oxoisocaproate (M00432)
- Pyruvate oxidation, pyruvate => acetyl-CoA (M00307)
